One subsystem of output_orthofinder_from_CFT073 (PaulineGHG/aucomana), a genome-scale metabolic model of an organism or community that the file does not name: 3 reactions and 3 genes.

1. Galactokinase
   α-D-galactopyranose + ATP ⇌ H+ + α-D-galactose 1-phosphate + ADP  (cytosol)
   Genes: UTI89_C0754

2. Galactose-1-phosphate uridylyltransferase
   H+ + UTP + α-D-galactose 1-phosphate ⇌ UDP-α-D-galactose + diphosphate  (cytosol)
   Genes: UTI89_C0755

3. UDP-glucose 4-epimerase
   UDP-α-D-glucose ⇌ UDP-α-D-galactose  (cytosol)
   Genes: (UTI89_C0756) or (UTI89_C0756)

Genes: UTI89_C0754, UTI89_C0756, UTI89_C0755

Subsystem: D-galactose detoxification